Purine metabolism - Staphylococcus aureus CA-347 (MRSA)
KEGG pathway sauc00230
Organism: Staphylococcus aureus CA-347 (MRSA) (Prokaryotes > Bacteria > Bacilli > Staphylococcus)
Derived from the reference map by orthology, which does not show that the pathway is active here.
Class: Metabolism > Nucleotide metabolism

De novo purine biosynthesis, PRPP + glutamine => IMP (module M00048, complete in this genome):
(1) 5-Phospho-alpha-D-ribose 1-diphosphate + L-Glutamine => 5-Phosphoribosylamine. 5-Phosphoribosylamine + Diphosphate + L-Glutamate <=> L-Glutamine + 5-Phospho-alpha-D-ribose 1-diphosphate + H2O (R01072, EC 2.4.2.14). Catalysed by amidophosphoribosyltransferase: purF (CA347_986).
(2) 5-Phosphoribosylamine => 5'-Phosphoribosylglycinamide. ATP + 5-Phosphoribosylamine + Glycine <=> ADP + Orthophosphate + 5'-Phosphoribosylglycinamide (R04144, EC 6.3.4.13). Catalysed by phosphoribosylamine---glycine ligase: purD (CA347_990).
(3) 5'-Phosphoribosylglycinamide => 5'-Phosphoribosyl-N-formylglycinamide. 10-Formyltetrahydrofolate + 5'-Phosphoribosylglycinamide <=> Tetrahydrofolate + 5'-Phosphoribosyl-N-formylglycinamide (R04325, EC 2.1.2.2). Catalysed by phosphoribosylglycinamide formyltransferase 1: purN (CA347_988).
(4) 5'-Phosphoribosyl-N-formylglycinamide => 2-(Formamido)-N1-(5'-phosphoribosyl)acetamidine. ATP + 5'-Phosphoribosyl-N-formylglycinamide + L-Glutamine + H2O <=> ADP + Orthophosphate + 2-(Formamido)-N1-(5'-phosphoribosyl)acetamidine + L-Glutamate (R04463, EC 6.3.5.3). Catalysed by phosphoribosylformylglycinamidine synthase subunit PurS: purS (CA347_983); phosphoribosylformylglycinamidine synthase subunit PurQ / glutaminase: purQ (CA347_984); phosphoribosylformylglycinamidine synthase subunit PurL: purL (CA347_985).
(5) 2-(Formamido)-N1-(5'-phosphoribosyl)acetamidine => Aminoimidazole ribotide. ATP + 2-(Formamido)-N1-(5'-phosphoribosyl)acetamidine <=> ADP + Orthophosphate + Aminoimidazole ribotide (R04208, EC 6.3.3.1). Catalysed by phosphoribosylformylglycinamidine cyclo-ligase: purM (CA347_987).
(6) Aminoimidazole ribotide => 5-Carboxyamino-1-(5-phospho-D-ribosyl)imidazole. ATP + Aminoimidazole ribotide + HCO3- <=> ADP + Orthophosphate + 5-Carboxyamino-1-(5-phospho-D-ribosyl)imidazole (R07404, EC 6.3.4.18). Catalysed by 5-(carboxyamino)imidazole ribonucleotide synthase: purK (CA347_981).
(7) 5-Carboxyamino-1-(5-phospho-D-ribosyl)imidazole <=> 1-(5-Phospho-D-ribosyl)-5-amino-4-imidazolecarboxylate (R07405, EC 5.4.99.18). Catalysed by 5-(carboxyamino)imidazole ribonucleotide mutase: purE (CA347_980).
(8) 1-(5-Phospho-D-ribosyl)-5-amino-4-imidazolecarboxylate <=> 1-(5'-Phosphoribosyl)-5-amino-4-(N-succinocarboxamide)-imidazole. ATP + 1-(5-Phospho-D-ribosyl)-5-amino-4-imidazolecarboxylate + L-Aspartate <=> ADP + Orthophosphate + 1-(5'-Phosphoribosyl)-5-amino-4-(N-succinocarboxamide)-imidazole (R04591, EC 6.3.2.6). Catalysed by phosphoribosylaminoimidazole-succinocarboxamide synthase: purC (CA347_982).
(9) 1-(5'-Phosphoribosyl)-5-amino-4-(N-succinocarboxamide)-imidazole <=> 1-(5'-Phosphoribosyl)-5-amino-4-imidazolecarboxamide. 1-(5'-Phosphoribosyl)-5-amino-4-(N-succinocarboxamide)-imidazole <=> Fumarate + 1-(5'-Phosphoribosyl)-5-amino-4-imidazolecarboxamide (R04559, EC 4.3.2.2). Catalysed by adenylosuccinate lyase: purB (CA347_1996).
(10) 1-(5'-Phosphoribosyl)-5-amino-4-imidazolecarboxamide => 1-(5'-Phosphoribosyl)-5-formamido-4-imidazolecarboxamide. 10-Formyltetrahydrofolate + 1-(5'-Phosphoribosyl)-5-amino-4-imidazolecarboxamide <=> Tetrahydrofolate + 1-(5'-Phosphoribosyl)-5-formamido-4-imidazolecarboxamide (R04560, EC 2.1.2.3). Catalysed by phosphoribosylaminoimidazolecarboxamide formyltransferase / IMP cyclohydrolase: purH (CA347_989).
(11) 1-(5'-Phosphoribosyl)-5-formamido-4-imidazolecarboxamide <=> IMP. IMP + H2O <=> 1-(5'-Phosphoribosyl)-5-formamido-4-imidazolecarboxamide (R01127, EC 3.5.4.10). Catalysed by phosphoribosylaminoimidazolecarboxamide formyltransferase / IMP cyclohydrolase: purH.

Guanine ribonucleotide biosynthesis, IMP => GDP,GTP (module M00050, complete in this genome):
(1) IMP => Xanthosine 5'-phosphate. IMP + NAD+ + H2O <=> Xanthosine 5'-phosphate + NADH + H+ (R01130, EC 1.1.1.205). Catalysed by IMP dehydrogenase: guaB (CA347_405).
(2) Xanthosine 5'-phosphate => GMP. ATP + Xanthosine 5'-phosphate + Ammonia <=> AMP + Diphosphate + GMP (R01230, EC 6.3.5.2). Catalysed by GMP synthase (glutamine-hydrolysing): guaA (CA347_406). Alternatively: ATP + Xanthosine 5'-phosphate + L-Glutamine + H2O <=> AMP + Diphosphate + GMP + L-Glutamate (R01231, EC 6.3.5.2). Catalysed by GMP synthase (glutamine-hydrolysing): guaA.
(3) GMP <=> GDP. ATP + GMP <=> ADP + GDP (R00332, EC 2.7.4.8). Catalysed by guanylate kinase: gmk (CA347_1125).
(4) GDP <=> GTP. ATP + GDP <=> ADP + GTP (R00330, EC 2.7.4.6). Catalysed by nucleoside-diphosphate kinase: ndk (CA347_1405).

Adenine ribonucleotide biosynthesis, IMP => ADP,ATP (module M00049, complete in this genome):
(1) IMP => N6-(1,2-Dicarboxyethyl)-AMP. GTP + IMP + L-Aspartate <=> GDP + Orthophosphate + N6-(1,2-Dicarboxyethyl)-AMP (R01135, EC 6.3.4.4). Catalysed by adenylosuccinate synthase: purA (CA347_17).
(2) N6-(1,2-Dicarboxyethyl)-AMP => AMP. N6-(1,2-Dicarboxyethyl)-AMP <=> Fumarate + AMP (R01083, EC 4.3.2.2). Catalysed by adenylosuccinate lyase: purB.
(3) AMP <=> ADP. ATP + AMP <=> 2 ADP (R00127, EC 2.7.4.3). Catalysed by adenylate kinase: adk (CA347_2310).
(4) ADP <=> ATP. ATP + NDP <=> ADP + Nucleoside triphosphate (R00331, EC 2.7.4.6). Catalysed by nucleoside-diphosphate kinase: ndk.

Deoxyribonucleotide biosynthesis, ADP/GDP/CDP/UDP => dATP/dGTP/dCTP/dUTP (module M00053, complete in this genome):
(1) ADP => dADP. dADP + Thioredoxin disulfide + H2O <=> Thioredoxin + ADP (R02017, EC 1.17.4.1). Catalysed by ribonucleoside-diphosphate reductase alpha chain: CA347_747; ribonucleoside-diphosphate reductase beta chain: CA347_748.
(2) dADP <=> dATP. ATP + dADP <=> ADP + dATP (R01137, EC 2.7.4.6). Catalysed by nucleoside-diphosphate kinase: ndk.
(3) New starting compound: GDP => dGDP. dGDP + Thioredoxin disulfide + H2O <=> GDP + Thioredoxin (R02019, EC 1.17.4.1). Catalysed by ribonucleoside-diphosphate reductase alpha chain: CA347_747; ribonucleoside-diphosphate reductase beta chain: CA347_748.
(4) dGDP <=> dGTP. ATP + dGDP <=> ADP + dGTP (R01857, EC 2.7.4.6). Catalysed by nucleoside-diphosphate kinase: ndk.
(5) New starting compound: CDP => dCDP. dCDP + Thioredoxin disulfide + H2O <=> Thioredoxin + CDP (R02024, EC 1.17.4.1). Catalysed by ribonucleoside-diphosphate reductase alpha chain: CA347_747; ribonucleoside-diphosphate reductase beta chain: CA347_748.
(6) dCDP => dCTP. ATP + dCDP <=> ADP + dCTP (R02326, EC 2.7.4.6). Catalysed by nucleoside-diphosphate kinase: ndk.
(7) New starting compound: UDP => dUDP. dUDP + Thioredoxin disulfide + H2O <=> Thioredoxin + UDP (R02018, EC 1.17.4.1). Catalysed by ribonucleoside-diphosphate reductase alpha chain: CA347_747; ribonucleoside-diphosphate reductase beta chain: CA347_748.
(8) dUDP => dUTP. ATP + dUDP <=> ADP + dUTP (R02331, EC 2.7.4.6). Catalysed by nucleoside-diphosphate kinase: ndk.

Further reactions:
- Adenosine => Inosine. Adenosine + H2O <=> Inosine + Ammonia (R01560, EC 3.5.4.4). Catalysed by purine-nucleoside/S-methyl-5'-thioadenosine phosphorylase / adenosine deaminase: CA347_1102.
- Inosine <=> Hypoxanthine. Inosine + Orthophosphate <=> Hypoxanthine + alpha-D-Ribose 1-phosphate (R01863, EC 2.4.2.1). Catalysed by purine-nucleoside phosphorylase: deoD (CA347_148), deoD (CA347_2218); purine-nucleoside/S-methyl-5'-thioadenosine phosphorylase / adenosine deaminase: CA347_1102.
- Guanosine <=> Guanine. Guanosine + Orthophosphate <=> Guanine + alpha-D-Ribose 1-phosphate (R02147, EC 2.4.2.1). Catalysed by purine-nucleoside phosphorylase: deoD; purine-nucleoside/S-methyl-5'-thioadenosine phosphorylase / adenosine deaminase: CA347_1102.
- D-Ribose 5-phosphate => 5-Phospho-alpha-D-ribose 1-diphosphate. ATP + D-Ribose 5-phosphate <=> AMP + 5-Phospho-alpha-D-ribose 1-diphosphate (R01049, EC 2.7.6.1). Catalysed by ribose-phosphate pyrophosphokinase: prs (CA347_501).
- 1-(5'-Phosphoribosyl)-5-amino-4-imidazolecarboxamide <=> 5-Amino-4-imidazolecarboxyamide. 1-(5'-Phosphoribosyl)-5-amino-4-imidazolecarboxamide + Diphosphate <=> 5-Amino-4-imidazolecarboxyamide + 5-Phospho-alpha-D-ribose 1-diphosphate (R04378, EC 2.4.2.7). Catalysed by adenine phosphoribosyltransferase: apt (CA347_1628).
- Hypoxanthine => IMP. IMP + Diphosphate <=> Hypoxanthine + 5-Phospho-alpha-D-ribose 1-diphosphate (R01132, EC 2.4.2.8). Catalysed by hypoxanthine phosphoribosyltransferase: hpt (CA347_511).
- Adenine <=> Deoxyadenosine. Deoxyadenosine + Orthophosphate <=> Adenine + 2-Deoxy-D-ribose 1-phosphate (R02557, EC 2.4.2.1). Catalysed by purine-nucleoside phosphorylase: deoD.
- Deoxyadenosine => dAMP. ATP + Deoxyadenosine <=> ADP + dAMP (R02089, EC 2.7.1.76). Catalysed by deoxyadenosine/deoxycytidine kinase: dck (CA347_572).
- dAMP <=> dADP. ATP + dAMP <=> ADP + dADP (R01547, EC 2.7.4.3). Catalysed by adenylate kinase: adk.
- Deoxyinosine <=> Hypoxanthine. Deoxyinosine + Orthophosphate <=> Hypoxanthine + 2-Deoxy-D-ribose 1-phosphate (R02748, EC 2.4.2.1). Catalysed by purine-nucleoside phosphorylase: deoD.
- AMP <=> Adenine. AMP + Diphosphate <=> Adenine + 5-Phospho-alpha-D-ribose 1-diphosphate (R00190, EC 2.4.2.7). Catalysed by adenine phosphoribosyltransferase: apt.
- Adenosine <=> Adenine. Adenosine + Orthophosphate <=> Adenine + alpha-D-Ribose 1-phosphate (R01561, EC 2.4.2.1). Catalysed by purine-nucleoside phosphorylase: deoD; purine-nucleoside/S-methyl-5'-thioadenosine phosphorylase / adenosine deaminase: CA347_1102.
- Xanthine => Xanthosine 5'-phosphate. Xanthosine 5'-phosphate + Diphosphate <=> Xanthine + 5-Phospho-alpha-D-ribose 1-diphosphate (R02142, EC 2.4.2.22, 2.4.2.8). Catalysed by hypoxanthine phosphoribosyltransferase: hpt; xanthine phosphoribosyltransferase: xpt (CA347_403).
- Xanthosine <=> Xanthine. Xanthosine + Orthophosphate <=> Xanthine + alpha-D-Ribose 1-phosphate (R02297, EC 2.4.2.1). Catalysed by purine-nucleoside phosphorylase: deoD.
- Urea => HCO3- + Ammonia. Urea + 2 H2O <=> HCO3- + 2 Ammonia (R13420, EC 3.5.1.5). Catalysed by urease subunit alpha: ureC (CA347_2369); urease subunit beta: ureB (CA347_2368); urease subunit gamma: ureA (CA347_2367).
- Carbamoyl phosphate => HCO3- + Ammonia. ATP + Ammonia + HCO3- <=> ADP + Carbamoyl phosphate + H2O (R00150, EC 2.7.2.2). Catalysed by carbamate kinase: arcC (CA347_1082), arcC (CA347_2709).
- ATP => dATP. ATP + Formate <=> dATP + CO2 + H2O (R11634, EC 1.1.98.6). Catalysed by ribonucleoside-triphosphate reductase (formate): nrdD (CA347_2693).
- GMP => IMP. IMP + Ammonia + NADP+ <=> GMP + NADPH + H+ (R01134, EC 1.7.1.7). Catalysed by GMP reductase: guaC (CA347_1276).
- Guanine => GMP. GMP + Diphosphate <=> Guanine + 5-Phospho-alpha-D-ribose 1-diphosphate (R01229, EC 2.4.2.22, 2.4.2.8). Catalysed by hypoxanthine phosphoribosyltransferase: hpt; xanthine phosphoribosyltransferase: xpt.
- dGTP => dGMP. dGTP + H2O <=> dGMP + Diphosphate (R01855, EC 3.6.1.-). Catalysed by XTP/dITP diphosphohydrolase: rdgB (CA347_1067).
- Deoxyguanosine <=> dGMP. ATP + Deoxyguanosine <=> ADP + dGMP (R01967, EC 2.7.1.113). Catalysed by deoxyguanosine kinase: dgk (CA347_573).
- dGMP <=> dGDP. ATP + dGMP <=> ADP + dGDP (R02090, EC 2.7.4.8). Catalysed by guanylate kinase: gmk.
- N6-Succino-2-amino-2'-deoxyadenylate => dZMP. N6-Succino-2-amino-2'-deoxyadenylate <=> dZMP + Fumarate (R12851, EC 4.3.2.2). Catalysed by adenylosuccinate lyase: purB.
- dZMP => dZDP. dZMP + ATP <=> dZDP + ADP (R12852, EC 2.7.4.8). Catalysed by guanylate kinase: gmk.
- dZDP => dZTP. dZDP + ATP <=> dZTP + ADP (R12853, EC 2.7.4.6). Catalysed by nucleoside-diphosphate kinase: ndk.
- Deoxyguanosine <=> Guanine. Deoxyguanosine + Orthophosphate <=> Guanine + 2-Deoxy-D-ribose 1-phosphate (R01969, EC 2.4.2.1). Catalysed by purine-nucleoside phosphorylase: deoD.
- GTP => Guanosine 3'-diphosphate 5'-triphosphate. ATP + GTP <=> AMP + Guanosine 3'-diphosphate 5'-triphosphate (R00429, EC 2.7.6.5). Catalysed by GTP diphosphokinase / guanosine-3',5'-bis(diphosphate) 3'-diphosphatase: relA (CA347_1627).
- Guanosine 3',5'-bis(diphosphate) <=> GDP. Guanosine 3',5'-bis(diphosphate) + H2O <=> GDP + Diphosphate (R00336, EC 3.1.7.2). Catalysed by GTP diphosphokinase / guanosine-3',5'-bis(diphosphate) 3'-diphosphatase: relA.
- GTP => dGTP. GTP + Formate <=> dGTP + CO2 + H2O (R11633, EC 1.1.98.6). Catalysed by ribonucleoside-triphosphate reductase (formate): nrdD.
- IDP <=> ITP. ATP + IDP <=> ADP + ITP (R00722, EC 2.7.4.6). Catalysed by nucleoside-diphosphate kinase: ndk.
- ITP => IMP. ITP + H2O <=> IMP + Diphosphate (R00720, EC 3.6.1.66). Catalysed by XTP/dITP diphosphohydrolase: rdgB.
- ADP-ribose => D-Ribose 5-phosphate. ADP-ribose + H2O <=> AMP + D-Ribose 5-phosphate (R01054, EC 3.6.1.13, 3.6.1.-). Catalysed by ADP-ribose diphosphatase: nudF (CA347_1496).
- alpha-D-Ribose 1-phosphate <=> D-Ribose 5-phosphate (R01057, EC 5.4.2.2, 5.4.2.7). Catalysed by phosphoglucomutase: pgcA (CA347_2571); phosphopentomutase: deoB (CA347_151).
- XTP => Xanthosine 5'-phosphate. XTP + H2O <=> Xanthosine 5'-phosphate + Diphosphate (R02720, EC 3.6.1.66). Catalysed by XTP/dITP diphosphohydrolase: rdgB.
- dIDP <=> dITP. ATP + dIDP <=> ADP + dITP (R03530, EC 2.7.4.6). Catalysed by nucleoside-diphosphate kinase: ndk.
- dITP => 2'-Deoxyinosine 5'-phosphate. dITP + H2O <=> 2'-Deoxyinosine 5'-phosphate + Diphosphate (R03531, EC 3.6.1.66). Catalysed by XTP/dITP diphosphohydrolase: rdgB.
- 2',3'-Cyclic AMP => 3'-AMP. 2',3'-Cyclic AMP + H2O <=> 3'-AMP (R03537, EC 3.1.4.16). Catalysed by 2',3'-cyclic-nucleotide 2'-phosphodiesterase / 3'-nucleotidase: CA347_157; 2',3'-cyclic-nucleotide 2'-phosphodiesterase: CA347_1206.
- 3'-AMP => Adenosine. 3'-AMP + H2O <=> Adenosine + Orthophosphate (R01562, EC 3.1.3.6). Catalysed by 2',3'-cyclic-nucleotide 2'-phosphodiesterase / 3'-nucleotidase: CA347_157.
- 2',3'-Cyclic GMP => Guanosine 3'-phosphate. 2',3'-Cyclic GMP + H2O <=> Guanosine 3'-phosphate (R05135, EC 3.1.4.16). Catalysed by 2',3'-cyclic-nucleotide 2'-phosphodiesterase / 3'-nucleotidase: CA347_157; 2',3'-cyclic-nucleotide 2'-phosphodiesterase: CA347_1206.
- Guanosine 3'-phosphate => Guanosine. Guanosine 3'-phosphate + H2O <=> Guanosine + Orthophosphate (R02148, EC 3.1.3.6). Catalysed by 2',3'-cyclic-nucleotide 2'-phosphodiesterase / 3'-nucleotidase: CA347_157.

Modules complete in this genome:
- De novo purine biosynthesis, PRPP + glutamine => IMP (M00048)
- Adenine ribonucleotide biosynthesis, IMP => ADP,ATP (M00049)
- Guanine ribonucleotide biosynthesis, IMP => GDP,GTP (M00050)
- Deoxyribonucleotide biosynthesis, ADP/GDP/CDP/UDP => dATP/dGTP/dCTP/dUTP (M00053)
- PRPP biosynthesis, ribose-5P => PRPP (M00005)
